AGORA2 Staphylococcus aureus subsp aureus 21200: Terpenoid backbone biosynthesis
Organism: Staphylococcus aureus subsp aureus 21200
7 reactions and 5 genes.

reaction | equation | compartment | EC | gene rule | PMID
GGTT: geranylgeranyltranstransferase | 2-trans,6-trans,10-trans-geranylgeranyl diphosphate(3-) + Isopentenyl diphosphate => all-trans-Pentaprenyl diphosphate + Diphosphate | cytosol | 2.5.1.81 | SA21200_RS05615 or SA21200_RS05625 | -
PPTT: trans-pentaprenyltranstransferase | Isopentenyl diphosphate + all-trans-Pentaprenyl diphosphate => all-trans-Hexaprenyl diphosphate + Diphosphate | cytosol | 2.5.1.90 | SA21200_RS05615 or SA21200_RS05625 | -
HEXTT: trans-hexaprenyltranstransferase | all-trans-Hexaprenyl diphosphate + Isopentenyl diphosphate => all-trans-Heptaprenyl diphosphate + Diphosphate | cytosol | 2.5.1.30 | SA21200_RS05625 and SA21200_RS05615 | -
HETT: all-trans-Heptaprenyltransferase | all-trans-Heptaprenyl diphosphate + Isopentenyl diphosphate => all-trans-Octaprenyl diphosphate + Diphosphate | cytosol | 2.5.1.90 | - | -
MEPCT: 2-C-methyl-D-erythritol 4-phosphate cytidylyltransferase | 2-C-methyl-D-erythritol 4-phosphate + CTP + proton => 4-(cytidine 5-diphospho)-2-C-methyl-D-erythritol + Diphosphate | cytosol | 2.7.7.60 | SA21200_RS04095 or SA21200_RS04075 | -
CDPMEK: 4-(cytidine 5-diphospho)-2-C-methyl-D-erythritol kinase | 4-(cytidine 5-diphospho)-2-C-methyl-D-erythritol + ATP => 2-phospho-4-(cytidine 5-diphospho)-2-C-methyl-D-erythritol + ADP + proton | cytosol | 2.7.1.148 | SA21200_RS13670 | -
PREN: prenyl transferase | Farnesyl diphosphate + 4 Isopentenyl diphosphate => all-trans-Heptaprenyl diphosphate + 4 Diphosphate | cytosol | 2.5.1.30 | - | -